One subsystem of Path2Models BMID000000141257, a genome-scale metabolic model of Bacillus thuringiensis (strain BMB171): 43 reactions and 65 genes.
The model assigns no subsystems; reactions are grouped by the KEGG pathway of their KEGG reaction, so a group may be only a fragment of its pathway. Arrows are two-way because the pipeline did not curate directions.

- UDP-D-glucose(2-) ⇌ UDP-alpha-D-galactose in the intracellular. UDP-glucose 4-epimerase (EC 5.1.3.2), encoded by BMB171_C0260 or BMB171_C0432 or BMB171_C5044 or MetaCyc_GJBQ_324_MONOMER or MetaCyc_GJBQ_502_MONOMER or MetaCyc_GJBQ_5189_MONOMER.
- H(+) + diphosphate(3-) + UDP-alpha-D-galactose ⇌ H(+) + UTP (3-) + alpha-D-galactose 1-phosphate(2-) in the intracellular. UTP:alpha-D-galactose-1-phosphate uridylyltransferase (EC 2.7.7.10), encoded by MetaCyc_GJBQ_237_MONOMER.
- alpha-D-galactose 1-phosphate(2-) + UDP-D-glucose(2-) ⇌ alpha-D-glucose 1-phosphate(2-) + UDP-alpha-D-galactose in the intracellular. UDP-glucose:alpha-D-galactose-1-phosphate uridylyltransferase (EC 2.7.7.12), encoded by MetaCyc_GJBQ_237_MONOMER.
- alpha-D-glucose 6-phosphate(2-) ⇌ alpha-D-glucose 1-phosphate(2-) in the intracellular. alpha-D-Glucose 1-phosphate 1,6-phosphomutase (EC 5.4.2.10, 5.4.2.2, 5.4.2.5, 5.4.2.6, 5.4.2.8), encoded by BMB171_C4534 or MetaCyc_GJBQ_4050_MONOMER or MetaCyc_GJBQ_4678_MONOMER.
- H(+) + diphosphate(3-) + UDP-D-glucose(2-) ⇌ H(+) + UTP (3-) + alpha-D-glucose 1-phosphate(2-) in the intracellular. UTP:alpha-D-glucose-1-phosphate uridylyltransferase (EC 2.7.7.9), encoded by BMB171_C4533 or BMB171_C4874 or MetaCyc_GJBQ_4677_MONOMER or MetaCyc_GJBQ_5019_MONOMER.
- H(+) + diphosphate(3-) + CDP-D-glucose(2-) ⇌ H(+) + CTP(3-) + alpha-D-glucose 1-phosphate(2-) in the intracellular. CTP:alpha-D-glucose-1-phosphate cytidylyltransferase (EC 2.7.7.33), encoded by BMB171_C3047 or BMB171_C3187 or MetaCyc_GJBQ_3162_MONOMER or MetaCyc_GJBQ_3302_MONOMER.
- H(+) + diphosphate(3-) + CMP-pseudaminate ⇌ pseudaminate + CTP(3-) in the intracellular. CTP:pseudaminate cytidylyltransferase (EC 2.7.7.81, 2.7.7.-), no gene assigned.
- H2O + 2,4-diacetamido-2,4,6-trideoxy-beta-L-altrose + phosphoenolpyruvate ⇌ pseudaminate + phosphate in the intracellular. phosphoenolpyruvate:2,4-bis(acetylamino)-2,4,6-trideoxy-beta-L-altropyranose transferase (phosphate-hydrolysing, 2,7-acetylamino-transfering, 2-carboxy-2-oxoethyl-forming) (EC 2.5.1.97), no gene assigned.
- H(+) + ATP + alpha-D-glucose 1-phosphate(2-) ⇌ diphosphate(3-) + ADP-D-glucose in the intracellular. ATP:alpha-D-glucose-1-phosphate adenylyltransferase (EC 2.7.7.27), encoded by BMB171_C4504 or BMB171_C4505 or MetaCyc_GJBQ_4623_MONOMER or MetaCyc_GJBQ_4624_MONOMER.
- H(+) + GTP + alpha-D-mannose 1-phosphate(2-) ⇌ diphosphate(3-) + GDP-alpha-D-mannose in the intracellular. GTP:alpha-D-mannose-1-phosphate guanylyltransferase (EC 2.7.7.13), encoded by BMB171_C3934.
- H(+) + GDP-alpha-D-mannose + phosphate ⇌ H(+) + GDP(2-) + alpha-D-mannose 1-phosphate(2-) in the intracellular. GDP:D-mannose-1-phosphate guanylyltransferase (EC 2.7.7.22), encoded by BMB171_C3934.
- alpha-D-mannose 1-phosphate(2-) ⇌ D-mannopyranose 6-phosphate(2-) in the intracellular. D-mannose 6-phosphate 1,6-phosphomutase (EC 5.4.2.8), encoded by BMB171_C3934.
- H(+) + diphosphate(3-) + UDP-N-acetyl-alpha-D-glucosamine(2-) ⇌ H(+) + UTP (3-) + N-acetyl-alpha-D-glucosamine 1-phosphate(2-) in the intracellular. UTP:N-acetyl-alpha-D-glucosamine-1-phosphate uridylyltransferase (EC 2.7.7.23), encoded by BMB171_C0043 or MetaCyc_GJBQ_50_MONOMER.
- H(+) + CoA + N-acetyl-alpha-D-glucosamine 1-phosphate(2-) ⇌ acetyl-CoA(4-) + alpha-D-glucosamine 1-phosphate(1-) in the intracellular. Acetyl-CoA:D-glucosamine-1-phosphate N-acetyltransferase (EC 2.3.1.157), encoded by BMB171_C0043 or MetaCyc_GJBQ_50_MONOMER.
- H(+) + CoA + N-acetyl-D-glucosamine 6-phosphate ⇌ acetyl-CoA(4-) + 2-ammonio-2-deoxy-D-glucopyranose 6-phosphate(1-) in the intracellular. acetyl-CoA:D-glucosamine-6-phosphate N-acetyltransferase (EC 2.3.1.4), encoded by BMB171_C3718.
- H(+) + CoA + UDP-2,4-diacetamido-2,4,6-trideoxy-beta-L-altrose ⇌ acetyl-CoA(4-) + UDP-4-amino-4,6-dideoxy-N-acetyl-beta-L-altrosamine in the intracellular. acetyl-CoA:UDP-4-amino-4,6-dideoxy-N-acetyl-beta-L-altrosamine 4-N-acetyltransferase (EC 2.3.1.202), no gene assigned.
- 2-oxoglutarate + UDP-4-amino-4,6-dideoxy-N-acetyl-beta-L-altrosamine ⇌ UDP-2-acetamido-2,6-dideoxy-beta-L-arabino-hex-4-ulose + L-glutamate in the intracellular. UDP-4-amino-4,6-dideoxy-N-acetyl-beta-L-altrosamine:2-oxoglutarate aminotransferase (EC 2.6.1.92), no gene assigned.
- UDP-N-acetyl-alpha-D-glucosamine(2-) ⇌ UDP-2-acetamido-2,6-dideoxy-beta-L-arabino-hex-4-ulose + H2O in the intracellular. UDP-N-acetylglucosamine hydro-lyase (inverting; UDP-2-acetamido-2,6-dideoxy-beta-L-arabino-hexos-4-ulose-forming) (EC 4.2.1.115), encoded by MetaCyc_GJBQ_3539_MONOMER.
- L-glutamine zwitterion + beta-D-fructofuranose 6-phosphate(2-) ⇌ 2-ammonio-2-deoxy-D-glucopyranose 6-phosphate(1-) + L-glutamate in the intracellular. L-glutamine:D-fructose-6-phosphate isomerase (deaminating) (EC 2.6.1.16), encoded by BMB171_C0152 or BMB171_C3717 or MetaCyc_GJBQ_190_MONOMER.
- H2O + 2-ammonio-2-deoxy-D-glucopyranose 6-phosphate(1-) ⇌ NH4(+) + beta-D-fructofuranose 6-phosphate(2-) in the intracellular. D-glucosamine-6-phosphate aminohydrolase (ketol isomerizing) (EC 3.5.99.6), encoded by BMB171_C3717 or BMB171_C0152 or MetaCyc_GJBQ_3833_MONOMER.
- beta-D-fructofuranose 6-phosphate(2-) ⇌ alpha-D-glucose 6-phosphate(2-) in the intracellular. alpha-D-Glucose 6-phosphate ketol-isomerase (EC 5.3.1.9), encoded by BMB171_C4513 or MetaCyc_GJBQ_4657_MONOMER.
- 2 H(+) + alpha-D-glucose 6-phosphate(2-) + Protein histidine ⇌ D-glucopyranose + Protein N(pi)-phospho-L-histidine in the intracellular. Protein-N(pai)-phosphohistidine:sugar N(pai)-phosphotransferase (EC 2.7.1.69), encoded by BMB171_C0356 or BMB171_C4917.
- 2 H(+) + N-acetyl-beta-muramate 6-phosphate + Protein histidine ⇌ N-acetylmuramate + Protein N(pi)-phospho-L-histidine in the intracellular. Protein-N(pai)-phosphohistidine:sugar N(pai)-phosphotransferase (EC 2.7.1.69), encoded by BMB171_C4917.
- 2 H(+) + 2-ammonio-2-deoxy-D-glucopyranose 6-phosphate(1-) + Protein histidine ⇌ 2-ammonio-2-deoxy-D-glucopyranose + Protein N(pi)-phospho-L-histidine in the intracellular. Protein-N(pai)-phosphohistidine:sugar N(pai)-phosphotransferase (EC 2.7.1.69), encoded by BMB171_C3713.
- 2 H(+) + N-acetyl-D-glucosamine 6-phosphate + Protein histidine ⇌ N-acetyl-D-glucosamine + Protein N(pi)-phospho-L-histidine in the intracellular. Protein-N(pai)-phosphohistidine:sugar N(pai)-phosphotransferase (EC 2.7.1.69), encoded by BMB171_C0426.
- H2O + chitin ⇌ N-acetyl-D-glucosamine + chitin in the intracellular. D-Mannitol:NAD+ 2-oxidoreductase (EC 3.2.1.14), encoded by BMB171_C0370 or BMB171_C3398.
- H2O + chitin ⇌ N-acetyl-D-glucosaminide + chitin in the intracellular. [1,4-(N-Acetyl-beta-D-glucosaminyl)]n glycanohydrolase (EC 3.2.1.14), encoded by BMB171_C0370 or BMB171_C3398.
- H(+) + alpha-D-glucose 6-phosphate(2-) + ADP ⇌ ATP + alpha-D-glucose in the intracellular. ATP:alpha-D-glucose 6-phosphotransferase (EC 2.7.1.1, 2.7.1.2), encoded by BMB171_C3931.
- an oligophosphate + alpha-D-glucose ⇌ an oligophosphate + alpha-D-glucose 6-phosphate(2-) in the intracellular. Polyphosphate:D-glucose 6-phosphotransferase (EC 2.7.1.63), encoded by BMB171_C3931.
- H(+) + ADP + beta-D-fructofuranose 6-phosphate(2-) ⇌ beta-D-fructofuranose + ATP in the intracellular. ATP:D-fructose 6-phosphotransferase (EC 2.7.1.1, 2.7.1.4), encoded by BMB171_C0659 or MetaCyc_GJBQ_771_MONOMER.
- H2O + N-acetyl-D-glucosamine 6-phosphate ⇌ acetate + 2-ammonio-2-deoxy-D-glucopyranose 6-phosphate(1-) in the intracellular. N-Acetyl-D-glucosamine-6-phosphate amidohydrolase (EC 3.5.1.25), encoded by BMB171_C3718 or MetaCyc_GJBQ_3834_MONOMER.
- alpha-D-glucosamine 1-phosphate(1-) ⇌ 2-ammonio-2-deoxy-D-glucopyranose 6-phosphate(1-) in the intracellular. D-Glucosamine 1-phosphate 1,6-phosphomutase (EC 5.4.2.10, 5.4.2.2), encoded by BMB171_C0151 or MetaCyc_GJBQ_189_MONOMER.
- H2O + UDP-N-acetyl-alpha-D-glucosamine(2-) ⇌ H(+) + UDP + N-acetyl-alpha-D-mannosamine in the intracellular. UDP-N-acetyl-D-glucosamine 2-epimerase (EC 3.2.1.-, 3.2.1.183, 5.1.3.14), encoded by BMB171_C4792 or MetaCyc_GJBQ_4937_MONOMER.
- UDP-N-acetyl-alpha-D-glucosamine(2-) ⇌ UDP-N-acetyl-alpha-D-mannosamine in the intracellular. UDP-N-acetyl-D-glucosamine 2-epimerase (EC 5.1.3.14), encoded by BMB171_C4792 or MetaCyc_GJBQ_4937_MONOMER.
- UDP-N-acetyl-alpha-D-glucosamine(2-) + phosphoenolpyruvate ⇌ UDP-N-acetyl-3-O-(1-carboxylatovinyl)-alpha-D-glucosamine + phosphate in the intracellular. Phosphoenolpyruvate:UDP-N-acetyl-D-glucosamine 1-carboxyvinyl-transferase (EC 2.5.1.7), encoded by BMB171_C4887 or BMB171_C4930 or MetaCyc_GJBQ_5032_MONOMER or MetaCyc_GJBQ_5075_MONOMER.
- H(+) + NADH(2-) + UDP-N-acetyl-3-O-(1-carboxylatovinyl)-alpha-D-glucosamine ⇌ UDP-N-acetyl-alpha-D-muramate + NAD(+) in the intracellular. UDP-N-acetylmuramate:NADP+ oxidoreductase (EC 1.1.1.158), encoded by BMB171_C3573 or BMB171_C4678.
- H2O + UDP-D-glucose(2-) + 2 NAD(+) ⇌ 3 H(+) + 2 NADH(2-) + UDP-alpha-D-glucuronate(3-) in the intracellular. UDP-glucose:NAD+ 6-oxidoreductase (EC 1.1.1.22), encoded by BMB171_C4793 or MetaCyc_GJBQ_4938_MONOMER.
- H2O + 2 NAD(+) + UDP-N-acetyl-alpha-D-galactosamine ⇌ 2 H(+) + H(+) + 2 NADH(2-) + UDP-N-2-acetamido-2-deoxy-alpha-D-glucuronate in the intracellular. R06894 (EC 1.1.1.-), encoded by BMB171_C4869.
- H(+) + UDP-N-acetyl-3-O-(1-carboxylatovinyl)-alpha-D-glucosamine + NADPH ⇌ NADP(+) + UDP-N-acetyl-alpha-D-muramate in the intracellular. UDP-N-acetylmuramate:NADP+ oxidoreductase (EC 1.1.1.158), encoded by BMB171_C3573 or BMB171_C4678 or MetaCyc_GJBQ_3689_MONOMER or MetaCyc_GJBQ_4822_MONOMER.
- H(+) + CDP-4-dehydro-3,6-dideoxy-D-glucose(2-) + NADPH ⇌ CDP-alpha-D-abequose + NADP(+) in the intracellular. CDP-abequose:NADP+ 4-oxidoreductase (EC 1.1.1.341, 4.2.1.-), encoded by MetaCyc_GJBQ_3304_MONOMER.
- (R)-lactate + N-acetyl-D-glucosamine 6-phosphate ⇌ N-acetyl-beta-muramate 6-phosphate + H2O in the intracellular. N-acetylmuramate 6-phosphate hydro-lyase (N-acetyl-D-glucosamine 6-phosphate forming) (EC 4.2.1.126), encoded by BMB171_C0721 or MetaCyc_GJBQ_833_MONOMER.
- CDP-4-dehydro-6-deoxy-D-glucose(2-) + H2O ⇌ CDP-D-glucose(2-) in the intracellular. CDPglucose 4,6-hydro-lyase (EC 4.2.1.45), encoded by BMB171_C3048 or BMB171_C3190 or MetaCyc_GJBQ_3163_MONOMER or MetaCyc_GJBQ_3305_MONOMER.
- H2O + UDP-2,4-diacetamido-2,4,6-trideoxy-beta-L-altrose ⇌ H(+) + UDP + 2,4-diacetamido-2,4,6-trideoxy-beta-L-altrose in the intracellular. UDP-2,4-bis(acetamido)-2,4,6-trideoxy-beta-L-altropyranose hydrolase (EC 3.6.1.57), no gene assigned.

Genes: BMB171_C0356, BMB171_C4917, BMB171_C4513, MetaCyc_GJBQ_4657_MONOMER, BMB171_C4534, MetaCyc_GJBQ_4050_MONOMER, MetaCyc_GJBQ_4678_MONOMER, BMB171_C3931, BMB171_C4533, BMB171_C4874, MetaCyc_GJBQ_4677_MONOMER, MetaCyc_GJBQ_5019_MONOMER, BMB171_C4793, MetaCyc_GJBQ_4938_MONOMER, BMB171_C0659, MetaCyc_GJBQ_771_MONOMER, BMB171_C3934, BMB171_C0260, BMB171_C0432, BMB171_C5044, MetaCyc_GJBQ_324_MONOMER, MetaCyc_GJBQ_502_MONOMER, MetaCyc_GJBQ_5189_MONOMER, BMB171_C0152, BMB171_C3717, MetaCyc_GJBQ_190_MONOMER, BMB171_C3047, BMB171_C3187, MetaCyc_GJBQ_3162_MONOMER, MetaCyc_GJBQ_3302_MONOMER, BMB171_C4504, BMB171_C4505, MetaCyc_GJBQ_4623_MONOMER, MetaCyc_GJBQ_4624_MONOMER, BMB171_C0043, MetaCyc_GJBQ_50_MONOMER, BMB171_C4792, MetaCyc_GJBQ_4937_MONOMER, MetaCyc_GJBQ_3833_MONOMER, BMB171_C3718, MetaCyc_GJBQ_3834_MONOMER, BMB171_C0151, MetaCyc_GJBQ_189_MONOMER, BMB171_C4887, BMB171_C4930, MetaCyc_GJBQ_5032_MONOMER, MetaCyc_GJBQ_5075_MONOMER, BMB171_C3573, BMB171_C4678, MetaCyc_GJBQ_3689_MONOMER, MetaCyc_GJBQ_4822_MONOMER, BMB171_C0721, MetaCyc_GJBQ_833_MONOMER, BMB171_C0370, BMB171_C3398, BMB171_C3713, BMB171_C0426, BMB171_C3048, BMB171_C3190, MetaCyc_GJBQ_3163_MONOMER, MetaCyc_GJBQ_3305_MONOMER, BMB171_C4869, MetaCyc_GJBQ_3539_MONOMER, MetaCyc_GJBQ_237_MONOMER, MetaCyc_GJBQ_3304_MONOMER

Subsystem: Amino sugar and nucleotide sugar metabolism